filtered-Reactions.tbl (DriesClose/Validation-PaRMMoSaHN): glycogen biosynthesis I (from ADP-D-Glucose)
Organism: an organism or community that the file does not name
10 reactions and 7 genes.

- ATP + Glucose-1-phosphate <=> PPi + ADPglucose in the cytosol. ATP:alpha-D-glucose-1-phosphate adenylyltransferase (EC 2.7.7.27), encoded by NOEMGP_12835 or NOEMGP_12840.
- ADPglucose + glycogen(n-1) => ADP + Glycogen in the cytosol. glycogen synthase (ADPGlc) (EC 2.4.1.21), encoded by NOEMGP_09825.
- Amylose <=> Glycogen in the cytosol. 1,4-alpha-glucan branching enzyme (EC 2.4.1.18), encoded by NOEMGP_13535 or NOEMGP_15540.
- Glucose-1-phosphate <=> D-glucose-6-phosphate in the cytosol. alpha-D-Glucose 1-phosphate 1,6-phosphomutase (EC 5.4.2.2, 2.7.5.1), encoded by NOEMGP_10765.
- Ribose 1-phosphate <=> ribose-5-phosphate in the cytosol. D-Ribose 1,5-phosphomutase (EC 5.4.2.7, 2.7.5.6), encoded by NOEMGP_05600 or NOEMGP_10765.
- alpha-D-Hexose 1-phosphate <=> alpha-D-Hexose 6-phosphate in the cytosol. alpha-D-Hexose 1-phosphate 1,6-phosphomutase (EC 5.4.2.2, 2.7.5.1), encoded by NOEMGP_10765.
- branching glycogen => Glycogen in the cytosol. 1,4-alpha-glucan branching enzyme (glycogen -> bglycogen) (EC 2.4.1.18), encoded by NOEMGP_13535 or NOEMGP_15540.
- Glucose-1-phosphate <=> beta-D-Glucose 6-phosphate in the cytosol. alpha-D-glucose 1,6-phosphomutase (EC 5.4.2.2, 2.7.5.1), encoded by NOEMGP_10765.
- Ribose 1-phosphate <=> alpha-D-Ribose 5-phosphate in the cytosol. D-Ribose 1,5-phosphomutase (EC 5.4.2.7, 2.7.5.6), encoded by NOEMGP_05600 or NOEMGP_10765.
- H2O + 4 ATP + 4 Glucose-1-phosphate => 4 ADP + 4 PPi + glycogen(n-1) in the cytosol. rxn90051_c0 (EC 2.4.1.21), encoded by NOEMGP_09825.

Genes: NOEMGP_12835, NOEMGP_12840, NOEMGP_10765, NOEMGP_05600, NOEMGP_13535, NOEMGP_15540, NOEMGP_09825